Path2Models BMID000000142666: beta-Alanine metabolism
Organism: Helicobacter pylori HUP-B14
3 reactions and 3 genes.
The model assigns no subsystems; reactions are grouped by the KEGG pathway of their KEGG reaction, so a group may be only a fragment of its pathway. Arrows are two-way because the pipeline did not curate directions.

reaction | equation | compartment | EC | gene rule | PMID
MNXR4895_i: S-adenosylmethioninamine:spermidine 3-aminopropyltransferase | H(+) + 5'-S-methyl-5'-thioadenosine + spermine(4+) <-> spermidine(3+) + S-adenosylmethioninaminium | intracellular | 2.5.1.16, 2.5.1.22 | HPB14_02500 | -
MNXR4088_i: (R)-Pantoate:beta-alanine ligase (AMP-forming) | H(+) + diphosphate(3-) + AMP + (R)-pantothenate <-> beta-alanine zwitterion + ATP + (R)-pantoate | intracellular | 6.3.2.1 | HPB14_00030 | -
MNXR855_i: L-aspartate 1-carboxy-lyase (beta-alanine-forming) | H(+) + L-aspartate(1-) <-> CO(2) + beta-alanine zwitterion | intracellular | 4.1.1.11, 4.1.1.15 | HPB14_00165 | -